One subsystem of mergedModel (LewisLabUCSD/celegans_reconciliation), a genome-scale metabolic model of Caenorhabditis elegans: 442 reactions and 16 genes (part 2 of 2).

- dGDP [cytosol] + dTDP [mitochondrion] -> dGDP [mitochondrion] + dTDP [cytosol]. dTDP and dGDP transport, encoded by ND. GENE_LIST:
Equation: dgdp[c] + dtdp[m] = dgdp[m] + dtdp[c]
- dGDP [mitochondrion] + dUDP [cytosol] -> dGDP [cytosol] + dUDP [mitochondrion]. dUDP and dGDP transport, encoded by ND. GENE_LIST:
Equation: dgdp[m] + dudp[c] = dgdp[c] + dudp[m]
- dGDP [cytosol] + dUDP [mitochondrion] -> dGDP [mitochondrion] + dUDP [cytosol]. dUDP and dGDP transport, encoded by ND. GENE_LIST:
Equation: dgdp[c] + dudp[m] = dgdp[m] + dudp[c]
- dGDP [mitochondrion] + dGTP [cytosol] -> dGDP [cytosol] + dGTP [mitochondrion]. dGDP and dGTP transport, encoded by ND. GENE_LIST:
Equation: dgdp[m] + dgtp[c] = dgdp[c] + dgtp[m]
- dGDP [cytosol] + ATP [mitochondrion] -> dGDP [mitochondrion] + ATP [cytosol]. dGDP and ATP transport, encoded by ND. GENE_LIST:
Equation: atp[m] + dgdp[c] = atp[c] + dgdp[m]
- dGDP [mitochondrion] + dCTP [cytosol] -> dGDP [cytosol] + dCTP [mitochondrion]. dGDP and dCTP transport, encoded by ND. GENE_LIST:
Equation: dctp[c] + dgdp[m] = dctp[m] + dgdp[c]
- dGDP [mitochondrion] + dATP [cytosol] -> dGDP [cytosol] + dATP [mitochondrion]. dGDP and dATP transport, encoded by ND. GENE_LIST:
Equation: datp[c] + dgdp[m] = datp[m] + dgdp[c]
- dGDP [mitochondrion] + dUTP [cytosol] -> dGDP [cytosol] + dUTP [mitochondrion]. dUTP and dGDP transport, encoded by ND. GENE_LIST:
Equation: dgdp[m] + dutp[c] = dgdp[c] + dutp[m]
- ADP [mitochondrion] + dUDP [cytosol] -> ADP [cytosol] + dUDP [mitochondrion]. dUDP and ADP transport, encoded by ND. GENE_LIST:
Equation: adp[m] + dudp[c] = adp[c] + dudp[m]
- dTTP [cytosol] + dUDP [mitochondrion] -> dTTP [mitochondrion] + dUDP [cytosol]. dTTP and dUDP transport, encoded by ND. GENE_LIST:
Equation: dttp[c] + dudp[m] = dttp[m] + dudp[c]
- ATP [mitochondrion] + dUDP [cytosol] -> ATP [cytosol] + dUDP [mitochondrion]. dUDP and ATP transport, encoded by ND. GENE_LIST:
Equation: atp[m] + dudp[c] = atp[c] + dudp[m]
- dCTP [cytosol] + dUDP [mitochondrion] -> dCTP [mitochondrion] + dUDP [cytosol]. dUDP and dCTP transport, encoded by ND. GENE_LIST:
Equation: dctp[c] + dudp[m] = dctp[m] + dudp[c]
- dUTP [cytosol] + dUDP [mitochondrion] -> dUTP [mitochondrion] + dUDP [cytosol]. dUDP and dUTP transport, encoded by ND. GENE_LIST:
Equation: dudp[m] + dutp[c] = dudp[c] + dutp[m]
- dATP [cytosol] + dUDP [mitochondrion] -> dATP [mitochondrion] + dUDP [cytosol]. dUDP and dATP transport, encoded by ND. GENE_LIST:
Equation: datp[c] + dudp[m] = datp[m] + dudp[c]
- dGTP [cytosol] + dUDP [mitochondrion] -> dGTP [mitochondrion] + dUDP [cytosol]. dUDP and dGTP transport, encoded by ND. GENE_LIST:
Equation: dgtp[c] + dudp[m] = dgtp[m] + dudp[c]
- dATP [cytosol] + dTDP [mitochondrion] -> dATP [mitochondrion] + dTDP [cytosol]. dTDP and dATP transport, encoded by ND. GENE_LIST:
Equation: datp[c] + dtdp[m] = datp[m] + dtdp[c]
- dCDP [mitochondrion] + dCTP [cytosol] -> dCDP [cytosol] + dCTP [mitochondrion]. dCDP and dCTP transport, encoded by ND. GENE_LIST:
Equation: dcdp[m] + dctp[c] = dcdp[c] + dctp[m]
- dATP [cytosol] + dCDP [mitochondrion] -> dATP [mitochondrion] + dCDP [cytosol]. dATP and dCDP transport, encoded by ND. GENE_LIST:
Equation: datp[c] + dcdp[m] = datp[m] + dcdp[c]
- NMN [extracellular space] -> NMN [cytosol]. NMN transport, encoded by ND. GENE_LIST:
Equation: nmn[e] = nmn[c]
- NMN [cytosol] <-> NMN [mitochondrion]. NMN transport, encoded by ND. GENE_LIST:
Equation: nmn[c] = nmn[m]
- L-glutamate [extracellular space] <-> L-glutamate [cytosol]. L-Glutamate transport, encoded by ND. GENE_LIST:
Equation: glu-L[e] = glu-L[c]
- L-glutamate [cytosol] <-> L-glutamate [mitochondrion]. L-Glutamate transport, encoded by ND. GENE_LIST:
Equation: glu-L[c] = glu-L[m]
- Xanthosine [extracellular space] -> Xanthosine [cytosol]. Xanthosine transport, encoded by ND. GENE_LIST:
Equation: xtsn[e] = xtsn[c]
- Putrescine [extracellular space] -> Putrescine [cytosol]. Putrescine transport, encoded by ND. GENE_LIST:
Equation: ptrc[e] = ptrc[c]
- (R)-pantothenate [extracellular space] <-> (R)-pantothenate [cytosol]. (R)-Pantothenate transport, encoded by ND. GENE_LIST:
Equation: pnto-R[e] = pnto-R[c]
- Spermidine [extracellular space] -> Spermidine [cytosol]. Spermidine transport, encoded by ND. GENE_LIST:
Equation: spmd[e] = spmd[c]
- L-Arabinitol [extracellular space] <-> L-Arabinitol [cytosol]. L-Arabinitol transport, encoded by ND. GENE_LIST:
Equation: abt[e] = abt[c]
- Phosphate [extracellular space] <-> Phosphate [cytosol]. Phosphate transport, encoded by ND. GENE_LIST:
Equation: pi[e] = pi[c]
- L-lysine [extracellular space] <-> L-lysine [cytosol]. L-Lysine transport, encoded by ND. GENE_LIST:
Equation: lys-L[e] = lys-L[c]
- L-lysine [cytosol] <-> L-lysine [mitochondrion]. L-Lysine transport, encoded by ND. GENE_LIST:
Equation: lys-L[c] = lys-L[m]
- Xanthine [extracellular space] <-> Xanthine [cytosol]. Xanthine transport, encoded by ND. GENE_LIST:
Equation: xan[e] = xan[c]
- L-histidine [extracellular space] <-> L-histidine [cytosol]. L-Histidine transport, encoded by ND. GENE_LIST:
Equation: his-L[e] = his-L[c]
- L-histidine [mitochondrion] <-> L-histidine [cytosol]. L-Histidine transport, encoded by ND. GENE_LIST:
Equation: his-L[m] = his-L[c]
- Spermine [extracellular space] -> Spermine [cytosol]. Spermine transport, encoded by ND. GENE_LIST:
Equation: sprm[e] = sprm[c]
- L-threonine [extracellular space] <-> L-threonine [cytosol]. L-Threonine transport, encoded by ND. GENE_LIST:
Equation: thr-L[e] = thr-L[c]
- L-threonine [cytosol] <-> L-threonine [mitochondrion]. L-Threonine transport, encoded by ND. GENE_LIST:
Equation: thr-L[c] = thr-L[m]
- Ornithine [extracellular space] <-> Ornithine [cytosol]. Ornithine transport, encoded by ND. GENE_LIST:
Equation: orn[e] = orn[c]
- Ornithine [mitochondrion] <-> Ornithine [cytosol]. Ornithine transport, encoded by ND. GENE_LIST:
Equation: orn[m] = orn[c]
- Formate [extracellular space] <-> Formate [cytosol]. Formate transport, encoded by ND. GENE_LIST:
Equation: for[e] = for[c]
- Formate [mitochondrion] <-> Formate [cytosol]. Formate transport, encoded by ND. GENE_LIST:
Equation: for[m] = for[c]
- Glycolaldehyde [extracellular space] <-> Glycolaldehyde [cytosol]. Glycolaldehyde transport, encoded by ND. GENE_LIST:
Equation: gcald[e] = gcald[c]
- Glycolaldehyde [cytosol] <-> Glycolaldehyde [mitochondrion]. Glycolaldehyde transport, encoded by ND. GENE_LIST:
Equation: gcald[c] = gcald[m]
- D-Glucosamine 6-phosphate [extracellular space] <-> D-Glucosamine 6-phosphate [cytosol]. D-Glucosamine 6-phosphate transport, encoded by ND. GENE_LIST:
Equation: gam6p[e] = gam6p[c]
- L-Arginine [extracellular space] <-> L-Arginine [cytosol]. L-Arginine transport, encoded by ND. GENE_LIST:
Equation: arg-L[e] = arg-L[c]
- L-Arginine [cytosol] <-> L-Arginine [mitochondrion]. L-Arginine transport, encoded by ND. GENE_LIST:
Equation: arg-L[c] = arg-L[m]
- L-Asparagine [extracellular space] <-> L-Asparagine [cytosol]. L-Asparagine transport, encoded by ND. GENE_LIST:
Equation: asn-L[e] = asn-L[c]
- L-Asparagine [cytosol] <-> L-Asparagine [mitochondrion]. L-Asparagine transport, encoded by ND. GENE_LIST:
Equation: asn-L[c] = asn-L[m]
- tetradecanoate (n-C14:0) [extracellular space] -> tetradecanoate (n-C14:0) [cytosol]. tetradecanoate (n-C14:0) transport, encoded by ND. GENE_LIST:
Equation: ttdca[e] = ttdca[c]
- L-Alanine [extracellular space] <-> L-Alanine [cytosol]. L-Alanine transport, encoded by ND. GENE_LIST:
Equation: ala-L[e] = ala-L[c]
- L-Alanine [cytosol] -> L-Alanine [mitochondrion]. alanine transport into mitochondria, encoded by ND. GENE_LIST:
Equation: ala-L[c] = ala-L[m]
- D-xylose [extracellular space] <-> D-xylose [cytosol]. D-Xylose transport, encoded by ND. GENE_LIST:
Equation: xyl-D[e] = xyl-D[c]
- Ethanol [extracellular space] <-> Ethanol [cytosol]. Ethanol transport, encoded by ND. GENE_LIST:
Equation: etoh[e] = etoh[c]
- Ethanol [cytosol] <-> Ethanol [mitochondrion]. Ethanol transport, encoded by ND. GENE_LIST:
Equation: etoh[c] = etoh[m]
- O2 [extracellular space] <-> O2 [cytosol]. O2 transport, encoded by ND. GENE_LIST:
Equation: o2[e] = o2[c]
- Acetaldehyde [extracellular space] <-> Acetaldehyde [cytosol]. Acetaldehyde transport, encoded by ND. GENE_LIST:
Equation: acald[e] = acald[c]
- Acetaldehyde [mitochondrion] <-> Acetaldehyde [cytosol]. Acetaldehyde transport, encoded by ND. GENE_LIST:
Equation: acald[m] = acald[c]
- L-proline [extracellular space] <-> L-proline [cytosol]. L-Proline transport, encoded by ND. GENE_LIST:
Equation: pro-L[e] = pro-L[c]
- L-proline [cytosol] <-> L-proline [mitochondrion]. L-Proline transport, encoded by ND. GENE_LIST:
Equation: pro-L[c] = pro-L[m]
- L-lactate [extracellular space] <-> L-lactate [cytosol]. L-Lactate transport, encoded by ND. GENE_LIST:
Equation: lac-L[e] = lac-L[c]
- L-lactate [cytosol] <-> L-Lactate [mitochondrion]. L-Lactate transport, encoded by ND. GENE_LIST:
Equation: lac-L[c] = lac-L[m]
- Xylitol [extracellular space] <-> Xylitol [cytosol]. Xylitol transport, encoded by ND. GENE_LIST:
Equation: xylt[e] = xylt[c]
- Glycine [extracellular space] <-> Glycine [cytosol]. Glycine transport, encoded by ND. GENE_LIST:
Equation: gly[e] = gly[c]
- Glycine [cytosol] <-> Glycine [mitochondrion]. Glycine transport, encoded by ND. GENE_LIST:
Equation: gly[c] = gly[m]
- L-Carnitine [extracellular space] <-> L-Carnitine [cytosol]. L-Carnitine transport, encoded by ND. GENE_LIST:
Equation: crn[e] = crn[c]
- Glycerol [cytosol] <-> Glycerol [extracellular space]. Glycerol transport, encoded by ND. GENE_LIST:
Equation: glyc[c] = glyc[e]
- L-Arabinose [extracellular space] <-> L-Arabinose [cytosol]. L-Arabinose transport, encoded by ND. GENE_LIST:
Equation: arab-L[e] = arab-L[c]
- CO2 [extracellular space] <-> CO2 [cytosol]. CO2 transport, encoded by ND. GENE_LIST:
Equation: co2[e] = co2[c]
- Acetate [extracellular space] <-> Acetate [cytosol]. Acetate transport, encoded by ND. GENE_LIST:
Equation: ac[e] = ac[c]
- Acetate [cytosol] <-> Acetate [mitochondrion]. Acetate transport, encoded by ND. GENE_LIST:
Equation: ac[c] = ac[m]
- H2O [extracellular space] <-> H2O [cytosol]. H2O transport, encoded by ND. GENE_LIST:
Equation: h2o[e] = h2o[c]
- H2O [cytosol] + ATP [cytosol] + Phosphatidylethanolamine [extracellular space] -> Phosphate [cytosol] + H+ [cytosol] + ADP [cytosol] + Phosphatidylethanolamine [cytosol]. Phosphatidylethanolamine transport, encoded by ND. GENE_LIST:
Equation: atp[c] + h2o[c] + pe[e] = adp[c] + h[c] + pe[c] + pi[c]
- Phosphatidylethanolamine [cytosol] <-> Phosphatidylethanolamine [mitochondrion]. Phosphatidylethanolamine transport, encoded by ND. GENE_LIST:
Equation: pe[c] = pe[m]
- Random peptide (special aminoacid carrier) [extracellular space] -> Random peptide (special aminoacid carrier) [cytosol]. Random peptide (special aminoacid carrier) transport, encoded by ND. GENE_LIST:
Equation: pepX[e] = pepX[c]
- Histone-L-Lysine [extracellular space] <-> Histone-L-Lysine [cytosol]. Histone-L-Lysine transport, encoded by ND. GENE_LIST:
Equation: Nlys[e] = Nlys[c]
- H2O [cytosol] + ATP [cytosol] + Phosphatidylserine [extracellular space] -> Phosphate [cytosol] + H+ [cytosol] + ADP [cytosol] + Phosphatidylserine [cytosol]. Phosphatidylserine transport, encoded by ND. GENE_LIST:
Equation: atp[c] + h2o[c] + ps[e] = adp[c] + h[c] + pi[c] + ps[c]
- Phosphatidylserine [cytosol] <-> Phosphatidylserine [mitochondrion]. Phosphatidylserine transport, encoded by ND. GENE_LIST:
Equation: ps[c] = ps[m]
- H2O [cytosol] + ATP [cytosol] + Phosphatidylserine [cytosol] -> Phosphate [cytosol] + H+ [cytosol] + ADP [cytosol] + Phosphatidylserine [mitochondrion]. Phosphatidylserine transport, encoded by ND. GENE_LIST:
Equation: atp[c] + h2o[c] + ps[c] = adp[c] + h[c] + pi[c] + ps[m]
- D-Gluconate [extracellular space] <-> D-Gluconate [cytosol]. gluconate transport, encoded by ND. GENE_LIST:
Equation: glcn[e] = glcn[c]
- Thiamin [extracellular space] <-> Thiamin [cytosol]. thiamine uptake, encoded by TBD. GENE_LIST:
Equation: thm[e] = thm[c]
- Thiamin [cytosol] -> Thiamin [mitochondrion]. Thiamin transport, encoded by ND. GENE_LIST:
Equation: thm[c] = thm[m]
- Riboflavin [extracellular space] -> Riboflavin [cytosol]. riboflavin transport in via proton symport, encoded by rft-1 or rft-2. GENE_LIST: rft-2; rft-1
Equation: ribflv[e] = ribflv[c]
- (S)-2-Hydroxyglutarate [cytosol] <-> (S)-2-Hydroxyglutarate [extracellular space]. 2-hydroxyglutarate transport, encoded by TBD. GENE_LIST:
Equation: 2hglut[c] = 2hglut[e]
- sedoheptulose [cytosol] <-> sedoheptulose [extracellular space]. sedoheptulose transport, encoded by ND. GENE_LIST:
Equation: sedh[c] = sedh[e]
- H2O [cytosol] + ATP [cytosol] + Molybdate [extracellular space] -> Molybdate [cytosol] + Phosphate [cytosol] + H+ [cytosol] + ADP [cytosol]. molybdate transport, encoded by ND. GENE_LIST:
Equation: atp[c] + h2o[c] + mobd[e] = adp[c] + h[c] + mobd[c] + pi[c]
- beta-Carotene [cytosol] <-> beta-Carotene [extracellular space]. beta carotene transport, encoded by ND. GENE_LIST:
Equation: caro[c] = caro[e]
- N-acetyl-L-ornithine [extracellular space] -> N-acetyl-L-ornithine [cytosol]. transport of N-acetyl ornithine, encoded by ND. GENE_LIST:
Equation: acorn[e] = acorn[c]
- Propionate (n-C3:0) [extracellular space] <-> Propionate (n-C3:0) [cytosol]. propionate transport into and out of cytosol, encoded by ND. GENE_LIST:
Equation: ppa[e] = ppa[c]
- Propionate (n-C3:0) [cytosol] <-> Propionate (n-C3:0) [mitochondrion]. propionate transfer between mitochondria and cytosol, encoded by ND. GENE_LIST:
Equation: ppa[c] = ppa[m]
- Cellobiose [cytosol] <-> Cellobiose [extracellular space]. cellobiose transport, encoded by ND. GENE_LIST:
Equation: clb[c] = clb[e]
- 7alpha-Hydroxy-3-oxo-4-cholestenoate [extracellular space] <-> 7alpha-Hydroxy-3-oxo-4-cholestenoate [cytosol]. cholestenoate transport, encoded by ND. GENE_LIST:
Equation: 7a3o4chlstnt[e] = 7a3o4chlstnt[c]
- 7alpha-Hydroxy-3-oxo-4-cholestenoate [cytosol] <-> 7alpha-Hydroxy-3-oxo-4-cholestenoate [mitochondrion]. cholestenoate transport (cytosol/mitochondria), encoded by ND. GENE_LIST:
Equation: 7a3o4chlstnt[c] = 7a3o4chlstnt[m]
- Lactose [extracellular space] <-> Lactose [cytosol]. Lactose transport via proton symport, encoded by ND. GENE_LIST:
Equation: lcts[e] = lcts[c]
- D-Glucuronate [extracellular space] <-> D-Glucuronate [cytosol]. glucuronic acid transport, encoded by ND. GENE_LIST:
Equation: glcur[e] = glcur[c]
- D-Glucarate [extracellular space] <-> D-Glucarate [cytosol]. glucaric acid transport, encoded by ND. GENE_LIST:
Equation: glcr[e] = glcr[c]
- glycolate [extracellular space] <-> glycolate [cytosol]. glycolate transport via proton symport, reversible, encoded by ND. GENE_LIST:
Equation: glyclt[e] = glyclt[c]
- trimethylamine [extracellular space] <-> trimethylamine [cytosol]. trimethylamine transport, encoded by ND. GENE_LIST:
Equation: tma[e] = tma[c]
- Propylene glycol [extracellular space] <-> Propylene glycol [cytosol]. propanediol transport, encoded by ND. GENE_LIST:
Equation: 12ppd-R[e] = 12ppd-R[c]
- Selenite [cytosol] <-> Selenite [extracellular space]. selenite transport, encoded by TBD. GENE_LIST:
Equation: selnt[c] = selnt[e]
- Selenocysteine [cytosol] <-> Selenocysteine [extracellular space]. Selenocysteine transport, encoded by ND. GENE_LIST:
Equation: selcys[c] = selcys[e]
- FMN [extracellular space] -> FMN [cytosol]. FMN transport into cytoplasm, encoded by ND. GENE_LIST:
Equation: fmn[e] = fmn[c]
- L-Allo-threonine [cytosol] <-> L-Allo-threonine [extracellular space]. L-allo-threonine transport, encoded by ND. GENE_LIST:
Equation: athr-L[c] = athr-L[e]
- L-Selenomethionine [extracellular space] -> L-Selenomethionine [cytosol]. Selenomethionine transport, encoded by ND. GENE_LIST:
Equation: selmeth[e] = selmeth[c]
- 1-Acyl-sn-glycero-3-phosphoglycerol [extracellular space] -> 1-Acyl-sn-glycero-3-phosphoglycerol [cytosol]. 1-Acyl-sn-glycero-3-phosphoglycerol transport, encoded by ND. GENE_LIST:
Equation: lpglyc[e] = lpglyc[c]
- 1-Acyl-sn-glycero-3-phosphoserine [extracellular space] -> 1-Acyl-sn-glycero-3-phosphoserine [cytosol]. 1-Acyl-sn-glycero-3-phosphoserine transport, encoded by ND. GENE_LIST:
Equation: acg3ps[e] = acg3ps[c]
- 2-Hydroxyphenylacetate [cytosol] -> 2-Hydroxyphenylacetate [extracellular space]. 2-Hydroxyphenylacetate transport, encoded by ND. GENE_LIST:
Equation: 2hyoxplac[c] = 2hyoxplac[e]
- Phenethylamine [cytosol] -> Phenethylamine [extracellular space]. Phenethylamine transport, encoded by ND. GENE_LIST:
Equation: peamn[c] = peamn[e]
- 2-Phenylacetamide [cytosol] -> 2-Phenylacetamide [extracellular space]. 2-Phenylacetamide transport, encoded by ND. GENE_LIST:
Equation: pad[c] = pad[e]
- enol-Phenylpyruvate [cytosol] -> enol-Phenylpyruvate [extracellular space]. 2-Hydroxy-3-phenylpropenoate transport, encoded by ND. GENE_LIST:
Equation: enphpyr[c] = enphpyr[e]
- Ubiquinone-8 [cytosol] <-> Ubiquinone-8 [extracellular space]. Bacterial ubiquinone uptake, encoded by TBD. GENE_LIST:
Equation: q8[c] = q8[e]
- N-Acetyl-D-glucosamine [cytosol] <-> N-Acetyl-D-glucosamine [extracellular space]. N-acetylglucosamine uptake, encoded by TBD. GENE_LIST:
Equation: acgam[c] = acgam[e]
- Trehalose [cytosol] <-> Trehalose [extracellular space]. Trehalose transport, encoded by TBD. GENE_LIST:
Equation: tre[c] = tre[e]
- Xanthurenic acid [cytosol] <-> Xanthurenic acid [extracellular space]. xanthurenate transport, encoded by ND. GENE_LIST:
Equation: xanate[c] = xanate[e]
- Folate [cytosol] <-> Folate [extracellular space]. folate transport, encoded by folt-1. GENE_LIST: folt-1
Equation: fol[c] = fol[e]
- Beta-D-glucose [cytosol] <-> Beta-D-glucose [extracellular space]. glucose transport, encoded by fdgt-1. GENE_LIST: fgt-1
Equation: glc-D[c] = glc-D[e]
- L-sulfolactate [cytosol] -> L-sulfolactate [extracellular space]. L-sulfolactate transport (cytosol to extracellular), encoded by ND. GENE_LIST:
Equation: sl-L[c] = sl-L[e]
- H+ [cytosol] <-> H+ [extracellular space]. proton transport, encoded by NA. GENE_LIST:
Equation: h[c] = h[e]
- Testosterone [cytosol] <-> Testosterone [extracellular space]. testosterone transport, encoded by ND. GENE_LIST:
Equation: tststerone[c] = tststerone[e]
- N-Acetyl-D-galactosamine [cytosol] <-> N-Acetyl-D-galactosamine [extracellular space]. N-acetylgalactosamine transport, encoded by ND. GENE_LIST:
Equation: acgal[c] = acgal[e]
- 5-Hydroxyindoleacetate [cytosol] <-> 5-Hydroxyindoleacetate [extracellular space]. 5-Hydroxyindoleacetate transport, encoded by ND. GENE_LIST:
Equation: 5hoxindoa[c] = 5hoxindoa[e]
- N-Methylhistamine [cytosol] <-> N-Methylhistamine [extracellular space]. Methylhistamine transport, encoded by ND. GENE_LIST:
Equation: mhista[c] = mhista[e]
- Indole-3-acetate [cytosol] <-> Indole-3-acetate [extracellular space]. Indole-3-acetate transport, encoded by ND. GENE_LIST:
Equation: ind3ac[c] = ind3ac[e]
- Stachyose [cytosol] <-> Stachyose [extracellular space]. Stachyose transport, encoded by ND. GENE_LIST:
Equation: stachyose[c] = stachyose[e]
- Pyridoxal 5-phosphate [cytosol] <-> Pyridoxal 5-phosphate [mitochondrion]. Pyridoxal 5'-phosphate transport, encoded by ND. GENE_LIST:
Equation: pydx5p[c] = pydx5p[m]
- 10-Formyltetrahydrofolate [cytosol] <-> 10-Formyltetrahydrofolate [mitochondrion]. 10-Formyltetrahydrofolate transport, encoded by ND. GENE_LIST:
Equation: 10fthf[c] = 10fthf[m]
- CoA [cytosol] <-> CoA [mitochondrion]. Coenzyme A transport, encoded by ND. GENE_LIST:
Equation: coa[c] = coa[m]
- pentaglutamyl folate (THF) [mitochondrion] -> pentaglutamyl folate (THF) [cytosol]. pentaglutamyl folate (THF) transport, encoded by ND. GENE_LIST:
Equation: 5thf[m] = 5thf[c]
- Pyridoxamine 5-phosphate [cytosol] <-> Pyridoxamine 5-phosphate [mitochondrion]. Pyridoxamine 5'-phosphate transport, encoded by ND. GENE_LIST:
Equation: pyam5p[c] = pyam5p[m]
- Hydrogen peroxide [cytosol] <-> Hydrogen peroxide [mitochondrion]. Hydrogen peroxide transport, encoded by ND. GENE_LIST:
Equation: h2o2[c] = h2o2[m]
- dGTP [cytosol] + ADP [mitochondrion] -> dGTP [mitochondrion] + ADP [cytosol]. dGTP and ADP transport, encoded by ND. GENE_LIST:
Equation: adp[m] + dgtp[c] = adp[c] + dgtp[m]
- H2O [cytosol] + ATP [cytosol] + Phosphatidylcholine [mitochondrion] -> Phosphate [cytosol] + H+ [cytosol] + ADP [cytosol] + Phosphatidylcholine [cytosol]. Phosphatidylcholine transport, encoded by ND. GENE_LIST:
Equation: atp[c] + h2o[c] + pchol[m] = adp[c] + h[c] + pchol[c] + pi[c]
- H2O [cytosol] + ATP [cytosol] + Phosphatidylcholine [cytosol] <-> Phosphate [cytosol] + H+ [cytosol] + ADP [cytosol] + Phosphatidylcholine [extracellular space]. Phosphatidylcholine transport, encoded by ND. GENE_LIST:
Equation: atp[c] + h2o[c] + pchol[c] = adp[c] + h[c] + pchol[e] + pi[c]
- ATP [mitochondrion] + ADP [cytosol] -> ATP [cytosol] + ADP [mitochondrion]. ADP and ATP transport, encoded by ND. GENE_LIST:
Equation: adp[c] + atp[m] = adp[m] + atp[c]
- Glycerol [cytosol] <-> Glycerol [mitochondrion]. Glycerol transport, encoded by ND. GENE_LIST:
Equation: glyc[c] = glyc[m]
- ADP [mitochondrion] + dUTP [cytosol] -> ADP [cytosol] + dUTP [mitochondrion]. dUTP and ADP transport, encoded by ND. GENE_LIST:
Equation: adp[m] + dutp[c] = adp[c] + dutp[m]
- 3alpha,7alpha,12alpha-Trihydroxy-5beta-cholestane [cytosol] <-> 3alpha,7alpha,12alpha-Trihydroxy-5beta-cholestane [mitochondrion]. 3alpha,7alpha,12alpha-Trihydroxy-5beta-cholestane transport, encoded by ND. GENE_LIST:
Equation: xoltriol[c] = xoltriol[m]
- ATP [mitochondrion] + dUTP [cytosol] -> ATP [cytosol] + dUTP [mitochondrion]. dUTP and ATP transport, encoded by ND. GENE_LIST:
Equation: atp[m] + dutp[c] = atp[c] + dutp[m]
- Formaldehyde [mitochondrion] <-> Formaldehyde [cytosol]. Formaldehyde transport, encoded by ND. GENE_LIST:
Equation: fald[m] = fald[c]
- ATP [mitochondrion] + dGTP [cytosol] -> ATP [cytosol] + dGTP [mitochondrion]. dGTP and ATP transport, encoded by ND. GENE_LIST:
Equation: atp[m] + dgtp[c] = atp[c] + dgtp[m]
- Aminoacetone [mitochondrion] -> Aminoacetone [cytosol]. Aminoacetone transport, encoded by ND. GENE_LIST:
Equation: aact[m] = aact[c]
- ATP [mitochondrion] + dCTP [cytosol] -> ATP [cytosol] + dCTP [mitochondrion]. ATP and dCTP transport, encoded by ND. GENE_LIST:
Equation: atp[m] + dctp[c] = atp[c] + dctp[m]
- Superoxide anion [cytosol] <-> Superoxide anion [mitochondrion]. Superoxide anion transport, encoded by ND. GENE_LIST:
Equation: o2s[c] = o2s[m]
- Thiocyanate [mitochondrion] -> Thiocyanate [cytosol]. Thiocyanate transport, encoded by ND. GENE_LIST:
Equation: tcynt[m] = tcynt[c]
- Thiocyanate [cytosol] -> Thiocyanate [extracellular space]. Thiocyanate transport, encoded by ND. GENE_LIST:
Equation: tcynt[c] = tcynt[e]
- ADP [mitochondrion] + dCTP [cytosol] -> ADP [cytosol] + dCTP [mitochondrion]. ADP and dCTP transport, encoded by ND. GENE_LIST:
Equation: adp[m] + dctp[c] = adp[c] + dctp[m]
- 4-Methyl-2-oxopentanoate [cytosol] -> 4-Methyl-2-oxopentanoate [mitochondrion]. 4-Methyl-2-oxopentanoate transport, encoded by ND. GENE_LIST:
Equation: 4mop[c] = 4mop[m]
- heptaglutamyl folate (THF) [mitochondrion] -> heptaglutamyl folate (THF) [cytosol]. heptaglutamyl folate (THF) transport, encoded by ND. GENE_LIST:
Equation: 7thf[m] = 7thf[c]
- Protoheme [mitochondrion] <-> Protoheme [cytosol]. Protoheme transport, encoded by ND. GENE_LIST:
Equation: pheme[m] = pheme[c]
- L-3-Amino-isobutanoate [mitochondrion] -> L-3-Amino-isobutanoate [cytosol]. L-3-Amino-isobutanoate transport, encoded by ND. GENE_LIST:
Equation: 3aib[m] = 3aib[c]
- L-3-Amino-isobutanoate [cytosol] -> L-3-Amino-isobutanoate [extracellular space]. L-3-Amino-isobutanoate transport, encoded by ND. GENE_LIST:
Equation: 3aib[c] = 3aib[e]
- Glyoxylate [cytosol] <-> Glyoxylate [mitochondrion]. Glyoxylate transport, encoded by ND. GENE_LIST:
Equation: glx[c] = glx[m]
- Beta-alanine [cytosol] <-> Beta-alanine [mitochondrion]. beta-Alanine transport, encoded by ND. GENE_LIST:
Equation: ala-B[c] = ala-B[m]
- CDP diacylglycerol [cytosol] <-> CDP diacylglycerol [mitochondrion]. CDP diacylglycerol  transport, encoded by ND. GENE_LIST:
Equation: cdpdag[c] = cdpdag[m]
- Octanoyl-CoA (n-C8:0CoA) [cytosol] -> Octanoyl-CoA (n-C8:0CoA) [mitochondrion]. Octanoyl-CoA (n-C8:0CoA) transport, encoded by ND. GENE_LIST:
Equation: occoa[c] = occoa[m]
- dATP [cytosol] + ADP [mitochondrion] -> dATP [mitochondrion] + ADP [cytosol]. dATP and ADP transport, encoded by ND. GENE_LIST:
Equation: adp[m] + datp[c] = adp[c] + datp[m]
- ATP [mitochondrion] + dATP [cytosol] -> ATP [cytosol] + dATP [mitochondrion]. dATP and ATP transport, encoded by ND. GENE_LIST:
Equation: atp[m] + datp[c] = atp[c] + datp[m]
- 27-Hydroxycholesterol [cytosol] <-> 27-Hydroxycholesterol [mitochondrion]. 27-Hydroxycholesterol transport, encoded by ND. GENE_LIST:
Equation: xol27oh[c] = xol27oh[m]
- 7alpha,12alpha-Dihydroxycholest-4-en-3-one [mitochondrion] <-> 7alpha,12alpha-Dihydroxycholest-4-en-3-one [cytosol]. 7alpha,12alpha-Dihydroxycholest-4-en-3-one transport, encoded by ND. GENE_LIST:
Equation: xoldiolone[m] = xoldiolone[c]
- 3alpha,7alpha,12alpha-Trihydroxy-5beta-cholestanoate [mitochondrion] <-> 3alpha,7alpha,12alpha-Trihydroxy-5beta-cholestanoate [cytosol]. 3alpha,7alpha,12alpha-Trihydroxy-5beta-cholestanoate transport, encoded by ND. GENE_LIST:
Equation: thcholstoic[m] = thcholstoic[c]
- Ammonium [cytosol] <-> Ammonium [mitochondrion]. Ammonium transport, encoded by ND. GENE_LIST:
Equation: nh4[c] = nh4[m]
- 4-Hydroxybenzoate [cytosol] <-> 4-Hydroxybenzoate [mitochondrion]. 4-Hydroxybenzoate transport, encoded by ND. GENE_LIST:
Equation: 4hbz[c] = 4hbz[m]
- 3-Methyl-2-oxobutanoate [cytosol] <-> 3-Methyl-2-oxobutanoate [mitochondrion]. 3-Methyl-2-oxobutanoate transport, encoded by ND. GENE_LIST:
Equation: 3mob[c] = 3mob[m]
- 3-(4-Hydroxyphenyl)pyruvate [cytosol] <-> 3-(4-Hydroxyphenyl)pyruvate [mitochondrion]. 3-(4-Hydroxyphenyl)pyruvate transport, encoded by ND. GENE_LIST:
Equation: 34hpp[c] = 34hpp[m]
- Pantetheine 4-phosphate [cytosol] <-> Pantetheine 4-phosphate [mitochondrion]. Pantetheine 4'-phosphate transport, encoded by ND. GENE_LIST:
Equation: pan4p[c] = pan4p[m]
- Quinolinate [cytosol] <-> Quinolinate [mitochondrion]. Quinolinate transport, encoded by ND. GENE_LIST:
Equation: quln[c] = quln[m]
- L-erythro-4-Hydroxyglutamate [cytosol] <-> L-erythro-4-Hydroxyglutamate [mitochondrion]. L-erythro-4-Hydroxyglutamate transport, encoded by ND. GENE_LIST:
Equation: e4hglu[c] = e4hglu[m]
- 5-Phospho-alpha-D-ribose 1-diphosphate [cytosol] <-> 5-Phospho-alpha-D-ribose 1-diphosphate [mitochondrion]. 5-Phospho-alpha-D-ribose 1-diphosphate transport, encoded by ND. GENE_LIST:
Equation: prpp[c] = prpp[m]
- Indole-3-acetate [cytosol] <-> Indole-3-acetate [mitochondrion]. Indole-3-acetate transport, encoded by ND. GENE_LIST:
Equation: ind3ac[c] = ind3ac[m]
- Indole-3-acetaldehyde [cytosol] <-> Indole-3-acetaldehyde [mitochondrion]. Indole-3-acetaldehyde transport, encoded by ND. GENE_LIST:
Equation: id3acald[c] = id3acald[m]
- 5,10-Methylenetetrahydrofolate [cytosol] <-> 5,10-Methylenetetrahydrofolate [mitochondrion]. 5,10-Methylenetetrahydrofolate transport, encoded by ND. GENE_LIST:
Equation: mlthf[c] = mlthf[m]
- Dihydroxyacetone phosphate [mitochondrion] -> Dihydroxyacetone phosphate [cytosol]. Dihydroxyacetone phosphate transport, encoded by ND. GENE_LIST:
Equation: dhap[m] = dhap[c]
- 4-hydroxy-L-proline [cytosol] <-> trans-4-Hydroxy-L-proline [mitochondrion]. trans-4-Hydroxy-L-proline transport, encoded by ND. GENE_LIST:
Equation: 4hpro-LT[c] = 4hpro-LT[m]
- FAD [cytosol] + FMN [mitochondrion] -> FAD [mitochondrion] + FMN [cytosol]. FMN and Flavin adenine dinucleotide oxidized transport, encoded by ND. GENE_LIST:
Equation: fad[c] + fmn[m] = fad[m] + fmn[c]
- S-Adenosyl-L-homocysteine [cytosol] <-> S-Adenosyl-L-homocysteine [mitochondrion]. S-Adenosyl-L-homocysteine transport, encoded by ND. GENE_LIST:
Equation: ahcys[c] = ahcys[m]
- L-Carnitine [mitochondrion] + O-Acetylcarnitine [cytosol] -> L-Carnitine [cytosol] + O-Acetylcarnitine [mitochondrion]. O-Acetylcarnitine and L-Carnitine transport, encoded by ND. GENE_LIST:
Equation: acrn[c] + crn[m] = acrn[m] + crn[c]
- (S)-3-Methyl-2-oxopentanoate [cytosol] <-> (S)-3-Methyl-2-oxopentanoate [mitochondrion]. (S)-3-Methyl-2-oxopentanoate transport, encoded by ND. GENE_LIST:
Equation: 3mop[c] = 3mop[m]
- CMP [cytosol] <-> CMP [mitochondrion]. CMP transport, encoded by ND. GENE_LIST:
Equation: cmp[c] = cmp[m]
- D-Erythrose 4-phosphate [cytosol] <-> D-Erythrose 4-phosphate [mitochondrion]. D-Erythrose 4-phosphate transport, encoded by ND. GENE_LIST:
Equation: e4p[c] = e4p[m]
- Dihydroneopterin [cytosol] <-> Dihydroneopterin [mitochondrion]. Dihydroneopterin transport, encoded by ND. GENE_LIST:
Equation: dhnpt[c] = dhnpt[m]
- Oxaloacetate [cytosol] <-> Oxaloacetate [mitochondrion]. Oxaloacetate transport, encoded by ND. GENE_LIST:
Equation: oaa[c] = oaa[m]
- 4-Hydroxy-2-oxoglutarate [cytosol] <-> 4-Hydroxy-2-oxoglutarate [mitochondrion]. 4-Hydroxy-2-oxoglutarate transport, encoded by ND. GENE_LIST:
Equation: 4h2oglt[c] = 4h2oglt[m]
- O2 [cytosol] <-> O2 [mitochondrion]. O2 transport, encoded by ND. GENE_LIST:
Equation: o2[c] = o2[m]
- H2O [cytosol] <-> H2O [mitochondrion]. H2O transport, encoded by ND. GENE_LIST:
Equation: h2o[c] = h2o[m]
- O-Acetylcarnitine [cytosol] -> O-Acetylcarnitine [mitochondrion]. O-Acetylcarnitine transport, encoded by ND. GENE_LIST:
Equation: acrn[c] = acrn[m]
- 7,8-Dihydrofolate [cytosol] <-> 7,8-Dihydrofolate [mitochondrion]. 7,8-Dihydrofolate transport, encoded by ND. GENE_LIST:
Equation: dhf[c] = dhf[m]
- L-Carnitine [mitochondrion] -> L-Carnitine [cytosol]. L-Carnitine transport, encoded by ND. GENE_LIST:
Equation: crn[m] = crn[c]
- CO2 [cytosol] <-> CO2 [mitochondrion]. CO2 transport, encoded by ND. GENE_LIST:
Equation: co2[c] = co2[m]
- Glycerol 3-phosphate [cytosol] -> Glycerol 3-phosphate [mitochondrion]. Glycerol 3-phosphate transport, encoded by ND. GENE_LIST:
Equation: glyc3p[c] = glyc3p[m]
- Hydroxymethylglutaryl-CoA [cytosol] <-> Hydroxymethylglutaryl-CoA [mitochondrion]. Hydroxymethylglutaryl-CoA transport, encoded by ND. GENE_LIST:
Equation: hmgcoa[c] = hmgcoa[m]
- Phosphate [cytosol] <-> Phosphate [mitochondrion]. Phosphate transport, encoded by ND. GENE_LIST:
Equation: pi[c] = pi[m]
- Isovaleryl-CoA [cytosol] <-> Isovaleryl-CoA [mitochondrion]. Isovaleryl-CoA transport, encoded by TBD. GENE_LIST:
Equation: ivcoa[c] = ivcoa[m]
- Thiamine diphosphate [cytosol] -> Thiamine diphosphate [mitochondrion]. thiamine transport to mitochondria, encoded by ND. GENE_LIST:
Equation: thmpp[c] = thmpp[m]
- all-trans-Nonaprenyl diphosphate [cytosol] <-> all-trans-Nonaprenyl diphosphate [mitochondrion]. all-trans-Nonaprenyl diphosphate transport into mitochondria, encoded by ND. GENE_LIST:
Equation: nonadp[c] = nonadp[m]
- Ubiquinone-8 [cytosol] <-> Ubiquinone-8 [mitochondrion]. Bacterial ubiquinone transport (cytosol/mitochondria), encoded by TBD. GENE_LIST:
Equation: q8[c] = q8[m]
- Phosphate [mitochondrion] + ATP [cytosol] -> Phosphate [cytosol] + ATP [mitochondrion]. atp transport into mitochondria, encoded by ND. GENE_LIST:
Equation: atp[c] + pi[m] = pi[c] + atp[m]
- Methylglyoxal [cytosol] -> Methylglyoxal [mitochondrion]. methylglyoxal transport, encoded by TBD. GENE_LIST:
Equation: mthgxl[c] = mthgxl[m]
- Fe3+ [cytosol] <-> Fe3+ [mitochondrion]. iron transport (cytosol/mitochondria), encoded by ND. GENE_LIST:
Equation: fe3[c] = fe3[m]
- D-3-Amino-isobutanoate [cytosol] <-> D-3-Amino-isobutanoate [mitochondrion]. D-3-Amino-isobutanoate transport (cytosol/mitochondria), encoded by ND. GENE_LIST:
Equation: 3aib-D[c] = 3aib-D[m]
- N6,N6,N6-Trimethyl-L-lysine [cytosol] <-> N6,N6,N6-Trimethyl-L-lysine [mitochondrion]. Trimethyl lysine transport to mitochondria, encoded by TBD. GENE_LIST:
Equation: tmlys[c] = tmlys[m]
- 3-Hydroxy-N6,N6,N6-trimethyl-L-lysine [cytosol] <-> 3-Hydroxy-N6,N6,N6-trimethyl-L-lysine [mitochondrion]. 3-hydroxy trimethyl lysine transport from mitochondria, encoded by TBD. GENE_LIST:
Equation: 3htmelys[c] = 3htmelys[m]
- L-sulfolactate [cytosol] <-> L-sulfolactate [mitochondrion]. L-sulfolactate transport, encoded by ND. GENE_LIST:
Equation: sl-L[c] = sl-L[m]
- 2 Bicarbonate [cytosol] + Chloride [extracellular space] -> 2 Bicarbonate [extracellular space] + Chloride [cytosol]. Bicarbonate and Chloride transport, encoded by ND. GENE_LIST:
Equation: cl[e] + (2.0) hco3[c] = cl[c] + (2.0) hco3[e]
- Bicarbonate [extracellular space] + Chloride [cytosol] <-> Bicarbonate [cytosol] + Chloride [extracellular space]. Bicarbonate and Chloride transport, encoded by ND. GENE_LIST:
Equation: cl[c] + hco3[e] = cl[e] + hco3[c]
- Bicarbonate [cytosol] + 2 Chloride [extracellular space] -> Bicarbonate [extracellular space] + 2 Chloride [cytosol]. Bicarbonate and Chloride transport, encoded by ND. GENE_LIST:
Equation: (2.0) cl[e] + hco3[c] = (2.0) cl[c] + hco3[e]
- 2 Sulfate [extracellular space] + Chloride [cytosol] -> 2 Sulfate [cytosol] + Chloride [extracellular space]. Sulfate and Chloride transport, encoded by ND. GENE_LIST:
Equation: cl[c] + (2.0) so4[e] = cl[e] + (2.0) so4[c]
- Chloride [extracellular space] + 2 Iodide [cytosol] -> Chloride [cytosol] + 2 Iodide [extracellular space]. Iodide and Chloride transport, encoded by ND. GENE_LIST:
Equation: cl[e] + (2.0) i[c] = cl[c] + (2.0) i[e]
- Iodide [extracellular space] <-> Iodide [cytosol]. iodide transport, encoded by ND. GENE_LIST:
Equation: i[e] = i[c]
- 2 Chloride [extracellular space] + hydroxide ion [cytosol] -> 2 Chloride [cytosol] + hydroxide ion [extracellular space]. chloride uptake with hydroxide exchange, encoded by ND. GENE_LIST:
Equation: (2.0) cl[e] + oh1[c] = (2.0) cl[c] + oh1[e]
- Bicarbonate [cytosol] + Bilirubin [extracellular space] <-> Bicarbonate [extracellular space] + Bilirubin [cytosol]. Bicarbonate and Bilirubin transport, encoded by ND. GENE_LIST:
Equation: bilirub[e] + hco3[c] = bilirub[c] + hco3[e]
- Bicarbonate [cytosol] + Bilirubin beta-diglucuronide [extracellular space] <-> Bicarbonate [extracellular space] + Bilirubin beta-diglucuronide [cytosol]. Bilirubin beta-diglucuronide and Bicarbonate transport, encoded by ND. GENE_LIST:
Equation: bildglcur[e] + hco3[c] = bildglcur[c] + hco3[e]
- Bicarbonate [cytosol] + Prostaglandin D2 [extracellular space] <-> Bicarbonate [extracellular space] + Prostaglandin D2 [cytosol]. Bicarbonate and Prostaglandin D2 transport, encoded by ND. GENE_LIST:
Equation: hco3[c] + prostgd2[e] = hco3[e] + prostgd2[c]
- Bicarbonate [cytosol] + Cholate [extracellular space] <-> Bicarbonate [extracellular space] + Cholate [cytosol]. Bicarbonate and Cholate transport, encoded by ND. GENE_LIST:
Equation: cholate[e] + hco3[c] = cholate[c] + hco3[e]
- H2O [cytosol] + ATP [cytosol] + Cholate [cytosol] -> Phosphate [cytosol] + H+ [cytosol] + ADP [cytosol] + Cholate [extracellular space]. Cholate transport, encoded by ND. GENE_LIST:
Equation: atp[c] + cholate[c] + h2o[c] = adp[c] + cholate[e] + h[c] + pi[c]
- 2 Sodium [extracellular space] + Cholate [extracellular space] -> 2 Sodium [cytosol] + Cholate [cytosol]. Sodium and Cholate transport, encoded by ND. GENE_LIST:
Equation: cholate[e] + (2.0) na1[e] = cholate[c] + (2.0) na1[c]
- H2O [cytosol] + ATP [cytosol] + Cholesterol [cytosol] -> Phosphate [cytosol] + H+ [cytosol] + ADP [cytosol] + Cholesterol [extracellular space]. Cholesterol transport, encoded by ND. GENE_LIST:
Equation: atp[c] + chsterol[c] + h2o[c] = adp[c] + chsterol[e] + h[c] + pi[c]
- Cholesterol [extracellular space] -> Cholesterol [cytosol]. cholesterol uptake, encoded by chup-1. GENE_LIST: chup-1
Equation: chsterol[e] = chsterol[c]
- Cholesterol [cytosol] <-> Cholesterol [mitochondrion]. Cholesterol transport, encoded by ND. GENE_LIST:
Equation: chsterol[c] = chsterol[m]
- 3 Sodium [extracellular space] + potassium [cytosol] + D-Aspartate [extracellular space] -> potassium [extracellular space] + 3 Sodium [cytosol] + D-Aspartate [cytosol]. potassium and Sodium and D-Aspartate transport, encoded by ND. GENE_LIST:
Equation: asp-D[e] + k[c] + (3.0) na1[e] = asp-D[c] + k[e] + (3.0) na1[c]
- potassium [extracellular space] <-> potassium [cytosol]. potassium transport, encoded by ND. GENE_LIST:
Equation: k[e] = k[c]
- H2O [cytosol] + ATP [cytosol] + 2 potassium [extracellular space] + 3 Sodium [cytosol] -> Phosphate [cytosol] + H+ [cytosol] + ADP [cytosol] + 3 Sodium [extracellular space] + 2 potassium [cytosol]. Na+/K+ exchanging ATPase, encoded by (eat-6 or catp-4 or catp-3 or catp-2 or catp-1) and (nkb-1 or nkb-2 or nkb-3). GENE_LIST: catp-4; catp-1; catp-3; catp-2; eat-6; nkb-3; nkb-2; nkb-1
Equation: atp[c] + h2o[c] + (2.0) k[e] + (3.0) na1[c] = adp[c] + h[c] + (2.0) k[c] + (3.0) na1[e] + pi[c]
- 2-Oxobutanoate [mitochondrion] -> 2-Oxobutanoate [cytosol]. 2-Oxobutanoate transport (mitochondria/cytosol), encoded by ND. GENE_LIST:
Equation: 2obut[m] = 2obut[c]
- 2-Oxobutanoate [cytosol] -> 2-Oxobutanoate [mitochondrion]. 2-Oxobutanoate transport (cytosol/mitochondria), encoded by ND. GENE_LIST:
Equation: 2obut[c] = 2obut[m]

Subsystem: Transport